Redox Metabolism in Actinomyces massiliensis 4401292
Subsystem of EMBL GEMs Actinomyces massiliensis 4401292, a genome-scale metabolic model of Actinomyces massiliensis 4401292. It holds 4 reactions and 5 genes.
The model file names no subsystems; reactions are grouped by the subsystem or pathway that their identifiers have in BiGG, VMH, KEGG or MetaCyc, so a group may be only a fragment of its pathway.

reaction | equation | compartment | EC | gene rule | PMID
Aldehyde dehydrogenase  formaldehyde  NAD | Formaldehyde + H2O + NAD+ -> Formate + 2 H+ + NADH | cytosol | 1.2.1.46 | WP_017195743.1 | -
CYTBD2 | 2 H+ [cytosol] + Menaquinol 8 [cytosol] + 0.5 O2 [cytosol] -> H2O [cytosol] + Menaquinone 8 [cytosol] + 2 H+ [extracellular space] | several | - | WP_008732653.1 and WP_017195422.1 and WP_017195423.1 and WP_017195424.1 | -
MYCTR | NADP+ + 2 Mycothiol (reduced) <-> H+ + NADPH + Mycothiol (oxidized - dimer) | cytosol | - | - | -
MYCTR2 | Oxidized glutathione + 2 Mycothiol (reduced) <-> 2 Reduced glutathione + Mycothiol (oxidized - dimer) | cytosol | - | - | -